De Novo Triacylglycerol Biosynthesis TG(22:0/a-21:0/i-16:0) (SMP0106260, PW107301)

Organism: Rattus norvegicus
Category: Metabolic

Description
A triglyceride (TG, triacylglycerol, TAG, or triacylglyceride) is an ester derived from glycerol and three fatty acids. Triglycerides are the main constituents of body fat in humans and other animals, as well as vegetable fat. They are also present in the blood to enable the bidirectional transference of adipose fat and blood glucose from the liver, and are a major component of human skin oils (Wikipedia). De novo biosynthesis of triglycerides is also known as the phosphatidic acid pathway, and it is mainly associated with the liver and adipose tissue. All membrane-localized enzymes are coloured dark green in the image. First, dihydroxyacetone phosphate (or glycerone phosphate) from glycolysis is used by the cytosolic enzyme glycerol-3-phosphate dehydrogenase [NAD(+)] to synthesize sn-glycerol 3-phosphate. Second, the mitochondrial outer membrane enzyme glycerol-3-phosphate acyltransferase esterifies an acyl-group to the sn-1 position of sn-glycerol 3-phosphate to form 1-acyl-sn-glycerol 3-phosphate (lysophosphatidic acid or LPA). The next three steps are localized to the endoplasmic reticulum membrane. The enzyme 1-acyl-sn-glycerol-3-phosphate acyltransferase converts LPA into phosphatidic acid (1,2-diacyl-sn-glycerol 3-phosphate) by esterifying an acyl-group to the sn-2 position of the glycerol backbone. Next, magnesium-dependent phosphatidate phosphatase catalyzes the conversion of phosphatidic acid into diacylglycerol. Last, the enzyme diacylglycerol O-acyltransferase synthesizes triacylglycerol from diacylglycerol and a fatty acyl-CoA.

Proteins
Glycerol-3-phosphate dehydrogenase [NAD(+)] (Gpd1l, D3ZAP9); Glycerol-3-phosphate acyltransferase 2, mitochondrial (Gpat2, D3ZI76); 1-acylglycerol-3-phosphate O-acyltransferase 1; Lipin 2; Diacylglycerol O-acyltransferase 1 (Dgat1, Q9ERM3)

Metabolites
Anteisoheneicosanoyl-CoA; Coenzyme A; DG(22:0/a-21:0/0:0); Dihydroxyacetone phosphate; Docosanoyl-CoA; Glycerol 3-phosphate; Hydrogen Ion; Isohexadecanoyl-CoA; LPA(22:0/0:0); NAD; NADH; PA(22:0/a-21:0); Phosphate; TG(22:0/a-21:0/i-16:0); Water

Reactions
1. NADH + Dihydroxyacetone phosphate + Hydrogen Ion => NAD + Glycerol 3-phosphate; enzyme: Glycerol-3-phosphate dehydrogenase [NAD(+)], cytoplasmic (Gpd1l)
2. Docosanoyl-CoA + Glycerol 3-phosphate => Coenzyme A + LPA(22:0/0:0); enzyme: Glycerol-3-phosphate acyltransferase 2, mitochondrial (Gpat2)
3. Transport: LPA(22:0/0:0) [Mitochondrial Outer Membrane] => LPA(22:0/0:0) [Endoplasmic Reticulum Membrane]
4. Anteisoheneicosanoyl-CoA + LPA(22:0/0:0) => Coenzyme A + PA(22:0/a-21:0); enzyme: 1-acylglycerol-3-phosphate O-acyltransferase 1
5. Water + PA(22:0/a-21:0) => DG(22:0/a-21:0/0:0) + Phosphate; enzyme: Lipin 2
6. DG(22:0/a-21:0/0:0) + Isohexadecanoyl-CoA => Coenzyme A + TG(22:0/a-21:0/i-16:0); enzyme: Diacylglycerol O-acyltransferase (Dgat1)

Linked pathways
Glycolysis via Dihydroxyacetone phosphate